Pantothenate and CoA biosynthesis in Gardnerella vaginalis
Subsystem of 2702.497 (emmamglass/bacterialvaginosis_interactions), a genome-scale metabolic model of Gardnerella vaginalis. It holds 9 reactions and 6 genes.
The model file names no subsystems; reactions are grouped by the subsystem or pathway that their identifiers have in BiGG, VMH, KEGG or MetaCyc, so a group may be only a fragment of its pathway.
Gene identifiers with a prefix, such as gva:HMPREF0424_1194, appear to be sequence matches in KEGG and can belong to other species.

1. CoA:apo-[acyl-carrier-protein] pantetheinephosphotransferase (rxn06023_c), EC 2.7.8.-, 2.7.8.7
   CoA + apo-ACP <=> Adenosine 3-5-bisphosphate + ACP  (cytosol)
   Genes: gva:HMPREF0424_1194

2. Acetolactate Synthase (rxn33164_c), EC 2.2.1.6
   2 Pyruvate + H+ => ALCTT + CO2  (cytosol)
   Genes: gva:HMPREF0424_1043

3. (R)-Pantoate:NADP+ 2-oxidoreductase (rxn37906_c), EC 1.1.1.169
   Pantoate + NADP <=> 2-Dehydropantoate + NADPH + H+  (cytosol)
   Genes: gva:HMPREF0424_1333

4. ATP:pantothenate 4'-phosphotransferase (rxn02128_c), EC 2.7.1.33, 2.7.1.34
   Pantetheine + ATP <=> Phosphopantetheine + ADP + H+  (cytosol)
   Genes: gva:HMPREF0424_1063

5. Pantetheine-Phosphate Adenylyltransferase (rxn32643_c), EC 2.7.7.3
   Phosphopantetheine + ATP => PPi + Dephospho-CoA  (cytosol)
   Genes: gva:HMPREF0424_0332

6. Dephospho-Coa Kinase (rxn33067_c), EC 2.7.1.24
   Dephospho-CoA + ATP => ADP + CoA + H+  (cytosol)
   Genes: gva:HMPREF0424_0605

7. ATP:pantothenate 4'-phosphotransferase (rxn03047_c), EC 2.7.1.33
   N-Pantothenoylcysteine + ATP <=> (R)-4'-Phosphopantothenoyl-L-cysteine + ADP + H+  (cytosol)
   Genes: gva:HMPREF0424_1063

8. (R)-pantetheine amidohydrolase (rxn02130_c), EC 3.5.1.92
   H2O + Pantetheine <=> PAN + Cysteamine  (cytosol)

9. ATP:pantothenate 4'-phosphotransferase (rxn12510_c), EC 2.7.1.33
   PAN + ATP <=> 4-phosphopantothenate + ADP + H+  (cytosol)
   Genes: gva:HMPREF0424_1063